One subsystem of Model Exported from COBRA Toolbox (hongzhonglu/yeast_GEM_multi_omics_analysis), a genome-scale metabolic model of Saccharomyces cerevisiae S288C: 8 reactions and 20 genes.

- UDP-D-glucose → (1->3)-beta-D-glucan + H+ + UDP in the cytoplasm. 1,3-beta-glucan synthase, encoded by (RHO1 and FKS1) or (RHO1 and GSC2) or (RHO1 and FKS3). MetaNetX ID curated (PR #220)
- UDP-D-glucose → (1->6)-beta-D-glucan + H+ + UDP in the cytoplasm. 1,6-beta-glucan synthase, encoded by SKN1 or KRE6.
- D-glucose 6-phosphate + UDP-D-glucose → alpha,alpha-trehalose 6-phosphate + H+ + UDP in the cytoplasm. alpha,alpha-trehalose-phosphate synthase (UDP-forming), encoded by (TPS1 and TPS2 and TSL1) or (TPS1 and TPS2 and TPS3). MetaNetX ID curated (PR #220)
- alpha,alpha-trehalose 6-phosphate + H2O → phosphate + trehalose in the cytoplasm. trehalose-phosphatase, encoded by (TPS1 and TPS2 and TSL1) or (TPS1 and TPS2 and TPS3).
- H2O + trehalose → 2 D-glucose in the cytoplasm. alpha,alpha-trehalase, encoded by NTH1.
- (1->3)-beta-D-glucan + H2O → D-glucose in the cytoplasm. exo-1,3-beta-glucan glucohydrase, encoded by EXG2 or BGL2 or EXG1 or DSE4 or SPR1.
- UDP-D-glucose → glycogen + H+ + UDP in the cytoplasm. glycogen (starch) synthase, encoded by (GSY1 and GLG2) or (GSY1 and GLG1) or (GLG2 and GSY2) or (GLG1 and GSY2). MetaNetX ID curated (PR #220) | model.S(610,399) curated (PR #222)
- H2O + 6-O-alpha-D-glucopyranosyl-D-fructofuranose → D-fructose + D-glucose in the cytoplasm. alpha-glucosidase, no gene assigned.

Subsystem: Starch and sucrose metabolism